One subsystem of YT_bin_6_pep (JianfengLiu1/Biohydrogen_GEMs_iMeta), a genome-scale metabolic model of an organism or community that the file does not name: 49 reactions and 29 genes.
The model file names no subsystems; reactions are grouped by the subsystem or pathway that their identifiers have in BiGG, VMH, KEGG or MetaCyc, so a group may be only a fragment of its pathway.

1. Alcohol dehydrogenase (methanol), EC 1.1.1.244
   Methanol + Nicotinamide adenine dinucleotide <-> Formaldehyde + H+ + Nicotinamide adenine dinucleotide - reduced  (cytosol)

2. Alcohol dehydrogenase (glycerol), EC 1.1.1.21, 1.1.1.72
   D-Glyceraldehyde + H+ + Nicotinamide adenine dinucleotide - reduced <-> Glycerol + Nicotinamide adenine dinucleotide  (cytosol)

3. Glycerol kinase, EC 2.7.1.30
   ATP + Glycerol -> ADP + Glycerol 3-phosphate + H+  (cytosol)
   Genes: YT_bin_6_GM001299

4. Aldehyde dehydrogenase (acetaldehyde, NADP), EC 1.2.1.-, 1.2.1.4, 1.2.1.5
   Acetaldehyde + H2O + Nicotinamide adenine dinucleotide phosphate -> Acetate + 2 H+ + Nicotinamide adenine dinucleotide phosphate - reduced  (cytosol)
   Genes: YT_bin_6_GM000564

5. Aldehyde dehydrogenase (propanal, NADP)
   H2O + Nicotinamide adenine dinucleotide phosphate + Propanal -> 2 H+ + Nicotinamide adenine dinucleotide phosphate - reduced + Propionate (n-C3:0)  (cytosol)
   Genes: YT_bin_6_GM000564

6. Propionate kinase, EC 2.7.2.15
   ADP + Propanoyl phosphate <-> ATP + Propionate (n-C3:0)  (cytosol)
   Genes: YT_bin_6_GM000018

7. N-acetylmannosamine 6-phosphate epimerase, EC 5.1.3.9
   N-Acetyl-D-mannosamine 6-phosphate <-> N-Acetyl-D-glucosamine 6-phosphate  (cytosol)

8. N-acetylglucosamine-6-phosphate deacetylase, EC 3.5.1.25
   N-Acetyl-D-glucosamine 6-phosphate + H2O -> Acetate + D-Glucosamine 6-phosphate  (cytosol)
   Genes: YT_bin_6_GM000094

9. Glucosamine-6-phosphate deaminase, EC 3.5.99.6
   D-Glucosamine 6-phosphate + H2O -> D-Fructose 6-phosphate + Ammonium  (cytosol)
   Genes: YT_bin_6_GM001030

10. L-arabinose isomerase, EC 5.3.1.4, 5.3.1.5
   L-Arabinose <-> L-Ribulose  (cytosol)

11. L-ribulokinase (L-ribulose), EC 2.7.1.16
   ATP + L-Ribulose -> ADP + H+ + L-Ribulose 5-phosphate  (cytosol)
   Genes: YT_bin_6_GM001049

12. L-ribulose-phosphate 4-epimerase, EC 5.1.3.4
   L-Ribulose 5-phosphate <-> D-Xylulose 5-phosphate  (cytosol)
   Genes: YT_bin_6_GM000154

13. 3,5-cyclic-nucleotide phosphodiesterase
   Cyclic diguanosine monophosphate + H2O -> 5-Phosphoguanylyl(3->5)guanosine + H+  (cytosol)
   Genes: YT_bin_6_GM000282 or YT_bin_6_GM000445 or YT_bin_6_GM000618

14. Deoxyribokinase, EC 2.7.1.15
   ATP + Deoxyribose -> 2-Deoxy-D-ribose 5-phosphate + ADP + H+  (cytosol)

15. Phosphopentomutase 2 (deoxyribose), EC 5.4.2.7
   2-Deoxy-D-ribose 1-phosphate <-> 2-Deoxy-D-ribose 5-phosphate  (cytosol)

16. Fructose-1-phosphate kinase, EC 2.7.1.56
   ATP + D-Fructose 1-phosphate -> ADP + D-Fructose 1,6-bisphosphate + H+  (cytosol)
   Genes: YT_bin_6_GM000380

17. A-galactosidase (melibiose), EC 3.2.1.22
   H2O + Melibiose -> D-Galactose + D-Glucose  (cytosol)
   Genes: YT_bin_6_GM000547

18. Galactokinase, EC 2.7.1.6
   ATP + D-Galactose <-> ADP + Alpha-D-Galactose 1-phosphate + H+  (cytosol)
   Genes: YT_bin_6_GM000653

19. UDPglucose--hexose-1-phosphate uridylyltransferase, EC 2.7.7.12
   Alpha-D-Galactose 1-phosphate + UDPglucose <-> D-Glucose 1-phosphate + UDPgalactose  (cytosol)

20. Phosphoglucomutase, EC 5.4.2.2, 5.4.2.5, 5.4.2.8
   D-Glucose 1-phosphate <-> D-Glucose 6-phosphate  (cytosol)

21. UDPglucose 4-epimerase, EC 5.1.3.2
   UDPglucose <-> UDPgalactose  (cytosol)
   Genes: YT_bin_6_GM001322

22. Xylose isomerase, EC 5.3.1.5
   D-Glucose <-> D-Fructose  (cytosol)
   Genes: YT_bin_6_GM000885

23. Glucuronate isomerase (D-glucuronate), EC 5.3.1.12
   D-Glucuronate <-> D-Fructuronate  (cytosol)
   Genes: YT_bin_6_GM000008

24. Glucuronate isomerase (D-galacturonate), EC 5.3.1.12
   D-Galacturonate <-> D-Tagaturonate  (cytosol)
   Genes: YT_bin_6_GM000008

25. Hydroxypyruvate reductase (NADH), EC 1.1.1.26, 1.1.1.29, 1.1.1.81
   H+ + Hydroxypyruvate + Nicotinamide adenine dinucleotide - reduced -> (R)-Glycerate + Nicotinamide adenine dinucleotide  (cytosol)
   Genes: YT_bin_6_GM000057 or YT_bin_6_GM000845 or YT_bin_6_GM000928

26. Hydroxypyruvate reductase (NADPH), EC 1.1.1.79, 1.1.1.81
   H+ + Hydroxypyruvate + Nicotinamide adenine dinucleotide phosphate - reduced -> (R)-Glycerate + Nicotinamide adenine dinucleotide phosphate  (cytosol)
   Genes: YT_bin_6_GM000845

27. B-galactosidase, EC 3.2.1.108, 3.2.1.23
   H2O + Lactose -> D-Galactose + D-Glucose  (cytosol)
   Genes: YT_bin_6_GM001237

28. B-galactosidase, EC 3.2.1.108, 3.2.1.23
   H2O + Lactose -> D-Galactose + D-Glucose  (periplasm)

29. 2-Oxobutanoate formate lyase, EC 2.3.1.54
   2-Oxobutanoate + Coenzyme A -> Formate + Propanoyl-CoA  (cytosol)
   Genes: YT_bin_6_GM000551

30. Phosphofructokinase, EC 2.7.1.11, 2.7.1.144, 2.7.1.56
   ATP + D-Tagatose 6-phosphate -> ADP + H+ + D-Tagatose 1,6-biphosphate  (cytosol)
   Genes: YT_bin_6_GM000800

31. Tagatose-bisphosphate aldolase, EC 4.1.2.40
   D-Tagatose 1,6-biphosphate <-> Dihydroxyacetone phosphate + Glyceraldehyde 3-phosphate  (cytosol)

32. Ribulose-5-Phosphate Phosphatase
   H2O + D-Ribulose 5-phosphate -> Phosphate + D-Ribulose  (cytosol)

33. Sucrose hydrolyzing enzyme, EC 2.4.1.10, 2.4.1.4, 2.4.1.9, 3.2.1.10, 3.2.1.20, 3.2.1.26, 3.2.1.48
   H2O + Sucrose -> D-Fructose + D-Glucose  (cytosol)
   Genes: YT_bin_6_GM000546

34. L(+)-tartrate dehydratase, EC 4.2.1.32
   L-tartrate -> H2O + Oxaloacetate  (cytosol)
   Genes: YT_bin_6_GM001071 or (YT_bin_6_GM001070 and YT_bin_6_GM001071)

35. Taurine dioxygenase, EC 1.14.11.17
   2-Oxoglutarate + O2 + Taurine -> Aminoacetaldehyde + CO2 + H+ + Sulfite + Succinate  (cytosol)

36. Trehalose-6-phosphate hydrolase, EC 3.2.1.122, 3.2.1.93
   H2O + Alpha,alpha'-Trehalose 6-phosphate -> D-Glucose 6-phosphate + D-Glucose  (cytosol)
   Genes: YT_bin_6_GM000546

37. Xylose isomerase, EC 5.3.1.5
   D-Xylose <-> D-Xylulose  (cytosol)
   Genes: YT_bin_6_GM000885

38. Xylulokinase, EC 2.7.1.17
   ATP + D-Xylulose -> ADP + H+ + D-Xylulose 5-phosphate  (cytosol)
   Genes: YT_bin_6_GM000884

39. Amylomaltase (maltotriose), EC 2.4.1.25
   Maltose + Maltotriose -> D-Glucose + Maltotetraose  (cytosol)
   Genes: YT_bin_6_GM001300

40. Amylomaltase (maltotetraose), EC 2.4.1.25
   Maltose + Maltotetraose -> D-Glucose + Maltopentaose  (cytosol)
   Genes: YT_bin_6_GM001300

41. Amylomaltase (maltopentaose), EC 2.4.1.25
   Maltose + Maltopentaose -> D-Glucose + Maltohexaose  (cytosol)
   Genes: YT_bin_6_GM001300

42. Amylomaltase (maltohexaose), EC 2.4.1.25
   Maltose + Maltohexaose -> D-Glucose + Maltoheptaose  (cytosol)
   Genes: YT_bin_6_GM001300

43. Maltodextrin glucosidase (maltoheptaose), EC 3.2.1.20
   H2O + Maltoheptaose -> D-Glucose + Maltohexaose  (cytosol)
   Genes: YT_bin_6_GM000546

44. Maltodextrin glucosidase (maltohexaose), EC 3.2.1.20
   H2O + Maltohexaose -> D-Glucose + Maltopentaose  (cytosol)
   Genes: YT_bin_6_GM000546

45. Maltodextrin glucosidase (maltopentaose), EC 3.2.1.20, 3.2.1.74
   H2O + Maltopentaose -> D-Glucose + Maltotetraose  (cytosol)
   Genes: YT_bin_6_GM000546

46. Maltodextrin glucosidase (maltotetraose)
   H2O + Maltotetraose -> D-Glucose + Maltotriose  (cytosol)
   Genes: YT_bin_6_GM000546

47. Maltodextrin glucosidase (maltotriose), EC 3.2.1.20
   H2O + Maltotriose -> D-Glucose + Maltose  (cytosol)
   Genes: YT_bin_6_GM000546

48. Phenylacetate-CoA ligase, EC 6.2.1.30
   ATP + Coenzyme A + Phenylacetic acid -> AMP + Phenylacetyl-CoA + Diphosphate  (cytosol)
   Genes: YT_bin_6_GM001075 or YT_bin_6_GM001134

49. Phenylacetyl-CoA thioesterase
   H2O + Phenylacetyl-CoA -> Coenzyme A + H+ + Phenylacetic acid  (cytosol)

Genes: YT_bin_6_GM000094, YT_bin_6_GM000564, YT_bin_6_GM001300, YT_bin_6_GM000282, YT_bin_6_GM000445, YT_bin_6_GM000618, YT_bin_6_GM000380, YT_bin_6_GM001030, YT_bin_6_GM000653, YT_bin_6_GM000547, YT_bin_6_GM001299, YT_bin_6_GM000008, YT_bin_6_GM000057, YT_bin_6_GM000845, YT_bin_6_GM000928, YT_bin_6_GM001237, YT_bin_6_GM000546, YT_bin_6_GM000551, YT_bin_6_GM001075, YT_bin_6_GM001134, YT_bin_6_GM000800, YT_bin_6_GM000018, YT_bin_6_GM001049, YT_bin_6_GM000154, YT_bin_6_GM001071, YT_bin_6_GM001070, YT_bin_6_GM001322, YT_bin_6_GM000885, YT_bin_6_GM000884

Subsystem: Alternate Carbon Metabolism